One subsystem of Alcanivorax-pacificus (paromita98/RECONSTRUCTION-OF-GENOME-SCALE-METABOLIC-MODEL), a genome-scale metabolic model of Isoalcanivorax pacificus: 20 reactions and 5 genes.

1. Succinyl-CoA:L-homoserine O-succinyltransferase, EC 2.3.1.46
   Succinyl-CoA + L-Homoserine → CoA + O-Succinyl-L-homoserine  (cytosol)
   Genes: NZ_CP004387_1_3972197_3973336

2. O-Succinyl-L-homoserine succinate-lyase (adding cysteine), EC 2.5.1.48
   H+ + Succinate + Cystathionine ⇌ L-Cysteine + O-Succinyl-L-homoserine  (cytosol)

3. L-Cysteine hydrogen-sulfide-lyase (deaminating; pyruvate-forming), EC 4.4.1.1, 4.2.1.15
   H2O + L-Cysteine → H+ + NH3 + Pyruvate + H2S  (cytosol)
   Genes: NZ_CP004387_1_1842771_1843877 or NZ_CP004387_1_3872902_3871640

4. L-Cystine L-Cysteine-lyase (deaminating), EC 4.4.1.1, 4.2.1.15
   H2O + L-Cystine ⇌ NH3 + Pyruvate + Thiocysteine  (cytosol)
   Genes: NZ_CP004387_1_1842771_1843877 or NZ_CP004387_1_3872902_3871640

5. O4-succinyl-L-homoserine:hydrogen sulfide S-(3-amino-3-carboxypropyl)transferase, EC 2.5.1.48
   H2S + O-Succinyl-L-homoserine ⇌ Succinate + Homocysteine  (cytosol)

6. O4-succinyl-L-homoserine:L-selenocysteine Se-(3-amino-3-carboxypropyl)transferase, EC 2.5.1.48
   Selenocysteine + O-Succinylhomoserine ⇌ H+ + Succinate + Selenocystathionine  (cytosol)

7. O-Succinyl-L-homoserine succinate-lyase (adding cysteine), EC 2.5.1.48
   L-Cysteine + O-Succinyl-L-homoserine ⇌ H+ + Succinate + (2R)-2-azaniumyl-4-{[(2R)-2-azaniumyl-2-carboxylatoethyl]sulfanyl}butanoate  (cytosol)

8. L-cystathionine L-homocysteine-lyase (deaminating; pyruvate-forming), EC 4.4.1.13, 4.4.1.6, 4.4.1.8
   H2O + (2R)-2-azaniumyl-4-{[(2R)-2-azaniumyl-2-carboxylatoethyl]sulfanyl}butanoate → NH3 + Pyruvate + Homocysteine  (cytosol)

9. 5-Methyltetrahydrofolate:L-homocysteine S-methyltransferase, EC 2.1.1.13
   Homocysteine + 5-Methyltetrahydrofolate → L-Methionine + Tetrahydrofolate  (cytosol)
   Genes: NZ_CP004387_1_2038803_2035222

10. 5-Methyltetrahydropteroyltri-L-glutamate:L-homocysteine S-methyltransferase, EC 2.1.1.14
   Homocysteine + 5-Methyltetrahydropteroyltri-L-glutamate → L-Methionine + Tetrahydropteroyltri-L-glutamate  (cytosol)
   Genes: NZ_CP004387_1_1457888_1455609

11. 5-methyltetrahydropteroyltri-L-glutamate:L-selenohomocysteine Se-methyltransferase, EC 2.1.1.14
   5-Methyltetrahydropteroyltri-L-glutamate + Selenohomocysteine ⇌ Tetrahydropteroyltri-L-glutamate + Selenomethionine  (cytosol)
   Genes: NZ_CP004387_1_1457888_1455609 or NZ_CP004387_1_2038803_2035222

12. Selenocystathionine L-homocysteine-lyase (deaminating), EC 4.4.1.13, 4.4.1.6, 4.4.1.8
   H2O + Selenocystathionine → NH3 + Pyruvate + Selenohomocysteine  (cytosol)

13. O-Acetylhomoserine succinate-lyase (adding cysteine), EC 2.5.1.48
   Selenocysteine + O-Acetylhomoserine ⇌ H+ + Acetate + Selenocystathionine  (cytosol)

14. O-Acetyl-L-homoserine succinate-lyase (adding cysteine), EC 2.5.1.48
   O-Acetyl-L-homoserine + L-Cysteine ⇌ H+ + Acetate + Cystathionine  (cytosol)

15. Cystathionine L-homocysteine-lyase (deaminating), EC 4.4.1.13, 4.4.1.6, 4.4.1.8
   H2O + Cystathionine → NH3 + Pyruvate + Homocysteine  (cytosol)

16. O-phosphorylhomoserine:selenocysteine Se-(3-amino-3-carboxypropyl)transferase, EC 2.5.1.48
   Selenocysteine + O-Phosphorylhomoserine ⇌ Phosphate + H+ + Selenocystathionine  (cytosol)

17. O-succinylhomoserine lyase (methanethiol), EC 2.5.1.48
   MTTL + O-Succinyl-L-homoserine → H+ + L-Methionine + Succinate  (cytosol)

18. S-Alkyl-L-cysteine alkylthiol-lyase (deaminating), EC 4.4.1.13, 4.4.1.6, 4.4.1.8
   H2O + H+ + S-Alkyl-L-cysteine → NH3 + Pyruvate + Alkyl thiol  (cytosol)

19. RS-CH2-CH(NH3+)COO- thiol-lyase (deaminating), EC 4.4.1.13, 4.4.1.6, 4.4.1.8
   H2O + H+ + S-Aryl-L-cysteine → NH3 + Pyruvate + RSH  (cytosol)

20. O-phosphorylhomoserine:selenocysteine Se-(3-amino-3-carboxypropyl)transferase, EC 2.5.1.48
   O-Phospho-L-homoserine + Selenocysteine → Phosphate + Selenocystathionine  (cytosol)

Genes: NZ_CP004387_1_1842771_1843877, NZ_CP004387_1_3872902_3871640, NZ_CP004387_1_2038803_2035222, NZ_CP004387_1_3972197_3973336, NZ_CP004387_1_1457888_1455609

Subsystem: L-methionine biosynthesis I